One subsystem of AGORA2 Klebsiella pneumoniae UHKPC05, a genome-scale metabolic model of Klebsiella pneumoniae UHKPC05, version 2.01: 19 reactions and 34 genes.
Reactions are grouped by the subsystem they have in other AGORA2 strains.

1. ATP phosphoribosyltransferase, EC 2.4.2.17
   ATP + 5-Phospho-alpha-D-ribose 1-diphosphate -> Diphosphate + 1-(5-Phosphoribosyl)-ATP  (cytoplasm)
   Genes: 1284790.3.719_1.peg

2. phosphoribosyl-ATP pyrophosphatase, EC 3.6.1.31
   H2O + 1-(5-Phosphoribosyl)-ATP -> H+ + Diphosphate + 1-(5-Phosphoribosyl)-AMP  (cytoplasm)
   Genes: 1284790.3.712_5_4.peg

3. phosphoribosyl-AMP cyclohydrolase, EC 3.5.4.19
   H2O + 1-(5-Phosphoribosyl)-AMP -> 1-(5-Phosphoribosyl)-5-[(5-phosphoribosylamino)methylideneamino]imidazole-4-carboxamide  (cytoplasm)
   Genes: 1284790.3.712_5_4.peg

4. 1-(5-phosphoribosyl)-5-[(5-phosphoribosylamino)methylideneamino)imidazole-4-carboxamide isomerase, EC 5.3.1.16
   1-(5-Phosphoribosyl)-5-[(5-phosphoribosylamino)methylideneamino]imidazole-4-carboxamide <-> 5-[(5-phospho-1-deoxyribulos-1-ylamino)methylideneamino]-1-(5-phosphoribosyl)imidazole-4-carboxamide  (cytoplasm)
   Genes: 1284790.3.714_6.peg

5. Imidazole-glycerol-3-phosphate synthase, EC 2.4.2.-
   L-glutamine + 5-[(5-phospho-1-deoxyribulos-1-ylamino)methylideneamino]-1-(5-phosphoribosyl)imidazole-4-carboxamide -> 5-Amino-1-(5-Phospho-D-ribosyl)imidazole-4-carboxamide + D-erythro-1-(Imidazol-4-yl)glycerol 3-phosphate + L-glutamate + H+  (cytoplasm)
   Genes: 1284790.3.715_7.peg

6. imidazoleglycerol-phosphate dehydratase, EC 4.2.1.19
   D-erythro-1-(Imidazol-4-yl)glycerol 3-phosphate -> H2O + 3-(Imidazol-4-yl)-2-oxopropyl phosphate  (cytoplasm)
   Genes: 1284790.3.716_11_8.peg

7. Histidinol-phosphate aminotransferase (EC 2.6.1.9)
   2-Oxoglutarate + L-Histidinol phosphate <-> L-glutamate + 3-(Imidazol-4-yl)-2-oxopropyl phosphate  (cytoplasm)
   Genes: 1284790.3.717_9.peg

8. histidinol-phosphatase, EC 3.1.3.15
   H2O + L-Histidinol phosphate -> L-Histidinol + phosphate  (cytoplasm)
   Genes: 1284790.3.716_11_8.peg

9. histidinol dehydrogenase, EC 1.1.1.23
   H2O + L-Histidinol + 2 NAD+ -> 3 H+ + L-histidine + 2 NADH  (cytoplasm)
   Genes: 1284790.3.718_15.peg

10. Histidase, EC 4.3.1.3
   L-histidine -> Ammonium + Urocanate  (cytoplasm)
   Genes: WP_002895420.1 or Y968_RS15965

11. Urocanase, EC 4.2.1.49
   H2O + Urocanate -> 4-Imidazolone-5-propanoate  (cytoplasm)
   Genes: Y968_RS15960 or WP_004151699.1

12. Imidazolonepropionase, EC 3.5.2.7
   4-Imidazolone-5-propanoate + H2O -> N-Formimidoyl-L-glutamate + H+  (cytoplasm)
   Genes: Y968_RS15945 or WP_004151697.1

13. formimidoylglutamase, EC 3.5.3.8
   N-Formimidoyl-L-glutamate + H2O + H+ -> Formamide + L-glutamate  (cytoplasm)
   Genes: Y968_RS15950 or Y968_RS09290

14. Histidine Decarboxylase, EC 4.1.1.22, 4.1.1.28
   H+ + L-histidine -> CO2 + Histamine  (cytoplasm)
   Genes: Y968_RS26270 or WP_004151857.1

15. L-histidinol:NAD+ oxidoreductase
   L-Histidinol + NAD+ <-> H+ + L-Histidinal + NADH  (cytoplasm)
   Genes: Y968_RS00200 or WP_004152514.1 or Y968_RS00200 or WP_004152514.1

16. L-histidinal:NAD+ oxidoreductase
   H2O + L-Histidinal + NAD+ -> 2 H+ + L-histidine + NADH  (cytoplasm)
   Genes: Y968_RS00200 or WP_004152514.1 or Y968_RS00200 or WP_004152514.1

17. Imidazole Acetaldeyde Dehydrogenase, EC 1.2.1.3
   H2O + imidazole-4-acetaldehyde + NAD+ -> 2 H+ + imidazol-4-ylacetate + NADH  (cytoplasm)
   Genes: WP_004151035.1 or WP_004151779.1 or WP_004151810.1 or Y968_RS06380 or Y968_RS04590 or WP_004150814.1 or WP_004152003.1 or WP_004151568.1 or WP_002901243.1 or WP_002915818.1 or Y968_RS14660

18. iad[c] amidohydrolase, EC 3.5.1.4
   H2O + Indole-3-acetamide -> indole-3-acetate + Ammonium  (cytoplasm)
   Genes: Y968_RS15325 or Y968_RS12815

19. N-Formyl-L-aspartate amidohydrolase
   H2O + N-Formyl-L-aspartate <-> L-aspartate + Formate  (cytoplasm)
   Genes: WP_002898927.1 or Y968_RS18330

Subsystem: Histidine metabolism